Glycerophospholipid metabolism in Rhodococcus equi NBRC 101255 = C 701 (part 1 of 2)
Subsystem of AGORA 1.03 Rhodococcus equi NBRC 101255 = C 701, a genome-scale metabolic model of Rhodococcus equi NBRC 101255 = C 701. It holds 150 reactions and 24 genes.

- 14-methyl-hexa-decanoyl-ACP + Coenzyme A <-> acyl carrier protein + fa12coa,Anteiso-C17:0 CoA Anteisoheptadecanoyl-CoA in the cytosol. 14-methyl-hexa-decanoyl-ACP[acyl-carrier-protein] transferase, encoded by g.208134.CDS.3637 or g.208134.CDS.318.
- 2-methylbutanoyl-CoA(4-) + acyl carrier protein <-> 2-methylbutanoyl-ACP,2-methylbutyryl-ACP + Coenzyme A in the cytosol. 2-methylbutanoyl-CoA[acyl-carrier-protein] transferase, encoded by g.208134.CDS.3637 or g.208134.CDS.318.
- 12-methyl-tetra-decanoyl-ACP + Coenzyme A <-> acyl carrier protein + fa4coa,Anteiso-C15:0 CoA Anteisopentadecanoyl-CoA in the cytosol. 12-methyl-tetra-decanoyl-ACP[acyl-carrier-protein] transferase, encoded by g.208134.CDS.3637 or g.208134.CDS.318.
- acyl carrier protein + isobutyryl-CoA(4-) <-> 2-methylpropionyl-ACP,isobutyryl-ACP + Coenzyme A in the cytosol. 2-methylpropionyl-CoA[acyl-carrier-protein] transferase, encoded by g.208134.CDS.318 or g.208134.CDS.3637.
- 14-methyl-pentadecanoyl-ACP + Coenzyme A <-> acyl carrier protein + fa6coa,Iso-C16:0 CoA Isohexadecanoyl-CoA in the cytosol. 14-methyl-pentadecanoyl-ACP[acyl-carrier-protein] transferase, encoded by g.208134.CDS.318 or g.208134.CDS.3637.
- 15-methyl-hexa-decanoyl-ACP + Coenzyme A <-> acyl carrier protein + fa11coa, Iso-C17:0 CoA Isoheptadecanoyl-CoA in the cytosol. 15-methyl-hexa-decanoyl-ACP[acyl-carrier-protein] transferase, encoded by g.208134.CDS.318 or g.208134.CDS.3637.
- 13-methyl-tetra-decanoyl-ACP + Coenzyme A <-> acyl carrier protein + fa3coa,Iso-C15:0 CoA Isopentadecanoyl-CoA in the cytosol. 13-methyl-tetra-decanoyl-ACP[acyl-carrier-protein] transferase, encoded by g.208134.CDS.318 or g.208134.CDS.3637.
- 12-methyl-tridecanoyl-ACP + Coenzyme A <-> acyl carrier protein + fa1coa,Iso-C14:0 CoA Isotetradecanoyl-CoA in the cytosol. 12-methyl-tridecanoyl-ACP[acyl-carrier-protein] transferase, encoded by g.208134.CDS.3637 or g.208134.CDS.318.
- acyl carrier protein + Isovaleryl-CoA <-> 3-methylbutanoyl-ACP,isovaleryl-ACP + Coenzyme A in the cytosol. 3-methylbutanoyl-CoA[acyl-carrier-protein] transferase, encoded by g.208134.CDS.3637 or g.208134.CDS.318.
- Coenzyme A + Palmitoyl-ACP (n-C16:0ACP) <-> acyl carrier protein + Palmitoyl-CoA (n-C16:0CoA) in the cytosol. hexadecanoyl-ACP[acyl-carrier-protein] transferase, encoded by g.208134.CDS.3637 or g.208134.CDS.318.
- Coenzyme A + Octadecanoyl-ACP (n-C18:0ACP) <-> acyl carrier protein + Stearoyl-CoA (n-C18:0CoA) in the cytosol. stearyl-ACP[acyl-carrier-protein] transferase, encoded by g.208134.CDS.318 or g.208134.CDS.3637.
- Coenzyme A + Myristoyl-ACP (n-C14:0ACP) <-> acyl carrier protein + Tetradecanoyl-CoA (n-C14:0CoA) in the cytosol. tetradecanoyl-ACP[acyl-carrier-protein] transferase, encoded by g.208134.CDS.318 or g.208134.CDS.3637.
- 1-tetradecanoyl-sn-glycerol 3-phosphate + Tetradecanoyl-CoA (n-C14:0CoA) -> Coenzyme A + 1,2-ditetradecanoyl-sn-glycerol 3-phosphate in the cytosol. myristoyl-1-acylglycerol-3-phosphate O-acyltransferase, encoded by g.208134.CDS.2908 or g.208134.CDS.661 or g.208134.CDS.1738 or g.208134.CDS.3774.
- CTP + proton + 1,2-ditetradecanoyl-sn-glycerol 3-phosphate -> CDP-1,2-ditetradecanoylglycerol + Diphosphate in the cytosol. CDP-diacylglycerol synthetase (n-C14:0) (EC 2.7.7.41), encoded by g.208134.CDS.1389.
- CDP-1,2-ditetradecanoylglycerol + Glycerol 3-phosphate -> CMP + proton + Phosphatidylglycerophosphate (ditetradecanoyl, n-C14:0) in the cytosol. Phosphatidylglycerol synthase (n-C14:0), encoded by g.208134.CDS.2128 or g.208134.CDS.2493 or g.208134.CDS.2967.
- CDP-1,2-ditetradecanoylglycerol + L-serine -> CMP + proton + phosphatidylserine (ditetradecanoyl, n-C14:0) in the cytosol. Phosphatidylserine syntase (n-C14:0), encoded by g.208134.CDS.4653.
- proton + phosphatidylserine (ditetradecanoyl, n-C14:0) -> carbon dioxide + phosphatidylethanolamine (ditetradecanoyl, n-C14:0) in the cytosol. Phosphatidylserine decarboxylase (n-C14:0), encoded by g.208134.CDS.4614.
- 1-octadecanoyl-sn-glycerol 3-phosphate + Stearoyl-CoA (n-C18:0CoA) -> Coenzyme A + 1,2-dioctadecanoyl-sn-glycerol 3-phosphate in the cytosol. stearoyl-1-acylglycerol-3-phosphate O-acyltransferase, encoded by g.208134.CDS.2908 or g.208134.CDS.661 or g.208134.CDS.1738 or g.208134.CDS.3774.
- CTP + proton + 1,2-dioctadecanoyl-sn-glycerol 3-phosphate -> CDP-1,2-dioctadecanoylglycerol + Diphosphate in the cytosol. CDP-diacylglycerol synthetase (n-C18:0) (EC 2.7.7.41), encoded by g.208134.CDS.1389.
- CDP-1,2-dioctadecanoylglycerol + Glycerol 3-phosphate -> CMP + proton + Phosphatidylglycerophosphate (dioctadecanoyl, n-C18:0) in the cytosol. Phosphatidylglycerol synthase (n-C18:0) (EC 2.7.8.5), encoded by g.208134.CDS.2967 or g.208134.CDS.2128 or g.208134.CDS.2493.
- Water + Phosphatidylglycerophosphate (dioctadecanoyl, n-C18:0) -> Phosphatidylglycerol (dioctadecanoyl, n-C18:0) + hydrogenphosphate in the cytosol. phosphatidylglycerol phosphate phosphatase (n-C18:0) (EC 3.1.3.27), encoded by unknown gene.
- 2 Phosphatidylglycerol (dioctadecanoyl, n-C18:0) <-> cardiolipin (tetraoctadecanoyl, n-C18:0) + Glycerol in the cytosol. stearoyl-cardiolipin synthase, encoded by unknown gene.
- 2 Phosphatidylglycerol (14-methyl-hexadecanoyl, anteiso-C17) <-> cardiolipin (14-methyl-hexadecanoyl, anteiso-C17) + Glycerol in the cytosol. anteisoheptadecanoyl-cardiolipin synthase, encoded by unknown gene.
- 2 Phosphatidylglycerol (15-methyl-hexadecanoyl, iso-C17) <-> cardiolipin (15-methyl-hexadecanoyl, iso-C17) + Glycerol in the cytosol. isoheptadecanoyl-cardiolipin synthase, encoded by unknown gene.
- ATP + Glycerol -> ADP + Glycerol 3-phosphate + proton in the cytosol. Glycerol Kinase (EC 2.7.1.30), encoded by g.208134.CDS.3509.
- Dodecanoyl-ACP (n-C12:0ACP) + Glycerol 3-phosphate -> 1-acyl-sn-glycerol 3-phosphate(2-) + acyl carrier protein in the cytosol. glycerol-3-phosphate acyltransferase (C12:0) (EC 2.3.1.15), encoded by g.208134.CDS.1628.
- 1-acyl-sn-glycerol 3-phosphate(2-) + Dodecanoyl-ACP (n-C12:0ACP) -> acyl carrier protein + 1,2-didodecanoyl-sn-glycerol 3-phosphate in the cytosol. 1-tetradecanoyl-sn-glycerol 3-phosphate O-acyltransferase (n-C12:0) (EC 2.3.1.51), encoded by g.208134.CDS.1738 or g.208134.CDS.3774 or g.208134.CDS.2908 or g.208134.CDS.661.
- CTP + proton + 1,2-didodecanoyl-sn-glycerol 3-phosphate -> CDP-1,2-didodecanoylglycerol + Diphosphate in the cytosol. CDP-diacylglycerol synthetase (n-C12:0) (EC 2.7.7.41), encoded by g.208134.CDS.1389.
- CDP-1,2-didodecanoylglycerol + Glycerol 3-phosphate -> CMP + proton + Phosphatidylglycerophosphate (didodecanoyl, n-C12:0) in the cytosol. Phosphatidylglycerol synthase (n-C12:0) (EC 2.7.8.5), encoded by g.208134.CDS.2128 or g.208134.CDS.2493 or g.208134.CDS.2967.
- CDP-1,2-didodecanoylglycerol + L-serine -> CMP + proton + phosphatidylserine (didodecanoyl, n-C12:0) in the cytosol. Phosphatidylserine syntase (n-C12:0) (EC 2.7.8.8), encoded by g.208134.CDS.4653.
- proton + phosphatidylserine (didodecanoyl, n-C12:0) -> carbon dioxide + phosphatidylethanolamine (didodecanoyl, n-C12:0) in the cytosol. Phosphatidylserine decarboxylase (n-C12:0) (EC 4.1.1.65), encoded by g.208134.CDS.4614.
- 1-acyl-sn-glycerol 3-phosphate(2-) + Water -> laurate + Glycerol 3-phosphate + proton in the cytosol. Lysophospholipase L1 (2-acylglycerophosphotidate, n-C12:0), encoded by g.208134.CDS.1652.
- Glycerol 3-phosphate + Myristoyl-ACP (n-C14:0ACP) -> 1-tetradecanoyl-sn-glycerol 3-phosphate + acyl carrier protein in the cytosol. glycerol-3-phosphate acyltransferase (C14:0) (EC 2.3.1.15), encoded by g.208134.CDS.1628.
- 1-tetradecanoyl-sn-glycerol 3-phosphate + Myristoyl-ACP (n-C14:0ACP) -> acyl carrier protein + 1,2-ditetradecanoyl-sn-glycerol 3-phosphate in the cytosol. 1-tetradecanoyl-sn-glycerol 3-phosphate O-acyltransferase (n-C14:0) (EC 2.3.1.51), encoded by g.208134.CDS.1738 or g.208134.CDS.3774 or g.208134.CDS.2908 or g.208134.CDS.661.
- 1-tetradecanoyl-sn-glycerol 3-phosphate + Water -> Glycerol 3-phosphate + proton + tetradecanoate (n-C14:0) in the cytosol. Lysophospholipase L1 (2-acylglycerophosphotidate, n-C14:0), encoded by g.208134.CDS.1652.
- Glycerol 3-phosphate + cis-tetradec-7-enoyl-[acyl-carrier protein] (n-C14:1) -> 1-tetradec-7-enoyl-sn-glycerol 3-phosphate + acyl carrier protein in the cytosol. glycerol-3-phosphate acyltransferase (C14:1) (EC 2.3.1.15), encoded by g.208134.CDS.1628.
- 1-tetradec-7-enoyl-sn-glycerol 3-phosphate + cis-tetradec-7-enoyl-[acyl-carrier protein] (n-C14:1) -> acyl carrier protein + 1,2-ditetradec-7-enoyl-sn-glycerol 3-phosphate in the cytosol. 1-tetradec-7-enoyl-sn-glycerol 3-phosphate O-acyltransferase (n-C14:1) (EC 2.3.1.51), encoded by g.208134.CDS.3774 or g.208134.CDS.1738 or g.208134.CDS.661 or g.208134.CDS.2908.
- CTP + proton + 1,2-ditetradec-7-enoyl-sn-glycerol 3-phosphate -> CDP-1,2-ditetradec-7-enoylglycerol + Diphosphate in the cytosol. CDP-diacylglycerol synthetase (n-C14:1) (EC 2.7.7.41), encoded by g.208134.CDS.1389.
- CDP-1,2-ditetradec-7-enoylglycerol + Glycerol 3-phosphate -> CMP + proton + Phosphatidylglycerophosphate (ditetradec-7-enoyl, n-C14:1) in the cytosol. Phosphatidylglycerol synthase (n-C14:1), encoded by g.208134.CDS.2967 or g.208134.CDS.2128 or g.208134.CDS.2493.
- CDP-1,2-ditetradec-7-enoylglycerol + L-serine -> CMP + proton + phosphatidylserine (ditetradec-7-enoyl, n-C14:1) in the cytosol. Phosphatidylserine syntase (n-C14:1), encoded by g.208134.CDS.4653.
- proton + phosphatidylserine (ditetradec-7-enoyl, n-C14:1) -> carbon dioxide + phosphatidylethanolamine (ditetradec-7-enoyl, n-C14:1) in the cytosol. Phosphatidylserine decarboxylase (n-C14:1), encoded by g.208134.CDS.4614.
- 1-tetradec-7-enoyl-sn-glycerol 3-phosphate + Water -> Glycerol 3-phosphate + proton + tetradecenoate (n-C14:1) in the cytosol. Lysophospholipase L1 (2-acylglycerophosphotidate, n-C14:1), encoded by g.208134.CDS.1652.
- Glycerol 3-phosphate + Palmitoyl-ACP (n-C16:0ACP) -> 1-hexadecanoyl-sn-glycerol 3-phosphate + acyl carrier protein in the cytosol. glycerol-3-phosphate acyltransferase (C16:0) (EC 2.3.1.15), encoded by g.208134.CDS.1628.
- 1-hexadecanoyl-sn-glycerol 3-phosphate + Palmitoyl-CoA (n-C16:0CoA) -> Coenzyme A + 1,2-dihexadecanoyl-sn-glycerol 3-phosphate in the cytosol. palmitoyl-1-acylglycerol-3-phosphate O-acyltransferase, encoded by g.208134.CDS.3774 or g.208134.CDS.1738 or g.208134.CDS.661 or g.208134.CDS.2908.
- CTP + proton + 1,2-dihexadecanoyl-sn-glycerol 3-phosphate -> CDP-1,2-dihexadecanoylglycerol + Diphosphate in the cytosol. CDP-diacylglycerol synthetase (n-C16:0) (EC 2.7.7.41), encoded by g.208134.CDS.1389.
- CDP-1,2-dihexadecanoylglycerol + Glycerol 3-phosphate -> CMP + proton + Phosphatidylglycerophosphate (dihexadecanoyl, n-C16:0) in the cytosol. Phosphatidylglycerol synthase (n-C16:0) (EC 2.7.8.5), encoded by g.208134.CDS.2128 or g.208134.CDS.2493 or g.208134.CDS.2967.
- CDP-1,2-dihexadecanoylglycerol + L-serine -> CMP + proton + phosphatidylserine (dihexadecanoyl, n-C16:0) in the cytosol. Phosphatidylserine syntase (n-C16:0) (EC 2.7.8.8), encoded by g.208134.CDS.4653.
- proton + phosphatidylserine (dihexadecanoyl, n-C16:0) -> carbon dioxide + phosphatidylethanolamine (dihexadecanoyl, n-C16:0) in the cytosol. Phosphatidylserine decarboxylase (n-C16:0) (EC 4.1.1.65), encoded by g.208134.CDS.4614.
- 1-hexadecanoyl-sn-glycerol 3-phosphate + Palmitoyl-ACP (n-C16:0ACP) -> acyl carrier protein + 1,2-dihexadecanoyl-sn-glycerol 3-phosphate in the cytosol. 1-hexadecanoyl-sn-glycerol 3-phosphate O-acyltransferase (n-C16:0) (EC 2.3.1.51), encoded by g.208134.CDS.3774 or g.208134.CDS.1738 or g.208134.CDS.661 or g.208134.CDS.2908.
- 1-hexadecanoyl-sn-glycerol 3-phosphate + Water -> Glycerol 3-phosphate + proton + Hexadecanoate (n-C16:0) in the cytosol. Lysophospholipase L1 (2-acylglycerophosphotidate, n-C16:0), encoded by g.208134.CDS.1652.
- Glycerol 3-phosphate + cis-hexadec-9-enoyl-[acyl-carrier protein] (n-C16:1) -> 1-hexadec-9-enoyl-sn-glycerol 3-phosphate + acyl carrier protein in the cytosol. glycerol-3-phosphate acyltransferase (C16:1) (EC 2.3.1.15), encoded by g.208134.CDS.1628.
- 1-hexadec-9-enoyl-sn-glycerol 3-phosphate + cis-hexadec-9-enoyl-[acyl-carrier protein] (n-C16:1) -> acyl carrier protein + 1,2-dihexadec-9-enoyl-sn-glycerol 3-phosphate in the cytosol. 1-hexadec-7-enoyl-sn-glycerol 3-phosphate O-acyltransferase (n-C16:1) (EC 2.3.1.51), encoded by g.208134.CDS.2908 or g.208134.CDS.661 or g.208134.CDS.1738 or g.208134.CDS.3774.
- CTP + proton + 1,2-dihexadec-9-enoyl-sn-glycerol 3-phosphate -> CDP-1,2-dihexadec-9-enoylglycerol + Diphosphate in the cytosol. CDP-diacylglycerol synthetase (n-C16:1) (EC 2.7.7.41), encoded by g.208134.CDS.1389.
- CDP-1,2-dihexadec-9-enoylglycerol + Glycerol 3-phosphate -> CMP + proton + Phosphatidylglycerophosphate (dihexadec-9-enoyl, n-C16:1) in the cytosol. Phosphatidylglycerol synthase (n-C16:1) (EC 2.7.8.5), encoded by g.208134.CDS.2128 or g.208134.CDS.2493 or g.208134.CDS.2967.
- CDP-1,2-dihexadec-9-enoylglycerol + L-serine -> CMP + proton + phosphatidylserine (dihexadec-9-enoyl, n-C16:1) in the cytosol. Phosphatidylserine syntase (n-C16:1) (EC 2.7.8.8), encoded by g.208134.CDS.4653.
- proton + phosphatidylserine (dihexadec-9-enoyl, n-C16:1) -> carbon dioxide + phosphatidylethanolamine (dihexadec-9enoyl, n-C16:1) in the cytosol. Phosphatidylserine decarboxylase (n-C16:1) (EC 4.1.1.65), encoded by g.208134.CDS.4614.
- 1-hexadec-9-enoyl-sn-glycerol 3-phosphate + Water -> Glycerol 3-phosphate + proton + Hexadecenoate (n-C16:1) in the cytosol. Lysophospholipase L1 (2-acylglycerophosphotidate, n-C16:1), encoded by g.208134.CDS.1652.
- Glycerol 3-phosphate + Octadecanoyl-ACP (n-C18:0ACP) -> 1-octadecanoyl-sn-glycerol 3-phosphate + acyl carrier protein in the cytosol. glycerol-3-phosphate acyltransferase (C18:0) (EC 2.3.1.15), encoded by g.208134.CDS.1628.
- 1-octadecanoyl-sn-glycerol 3-phosphate + Octadecanoyl-ACP (n-C18:0ACP) -> acyl carrier protein + 1,2-dioctadecanoyl-sn-glycerol 3-phosphate in the cytosol. 1-octadecanoyl-sn-glycerol 3-phosphate O-acyltransferase (n-C18:0) (EC 2.3.1.51), encoded by g.208134.CDS.661 or g.208134.CDS.2908 or g.208134.CDS.3774 or g.208134.CDS.1738.
- 1-octadecanoyl-sn-glycerol 3-phosphate + Water -> Glycerol 3-phosphate + proton + octadecanoate (n-C18:0) in the cytosol. Lysophospholipase L1 (2-acylglycerophosphotidate, n-C18:0), encoded by g.208134.CDS.1652.
- Glycerol 3-phosphate + cis-octadec-11-enoyl-[acyl-carrier protein] (n-C18:1) -> 1-octadec-11-enoyl-sn-glycerol 3-phosphate + acyl carrier protein in the cytosol. glycerol-3-phosphate acyltransferase (C18:1) (EC 2.3.1.15), encoded by g.208134.CDS.1628.
- 1-octadec-11-enoyl-sn-glycerol 3-phosphate + cis-octadec-11-enoyl-[acyl-carrier protein] (n-C18:1) -> acyl carrier protein + 1,2-dioctadec-11-enoyl-sn-glycerol 3-phosphate in the cytosol. 1-octadec-7-enoyl-sn-glycerol 3-phosphate O-acyltransferase (n-C18:1) (EC 2.3.1.51), encoded by g.208134.CDS.2908 or g.208134.CDS.661 or g.208134.CDS.1738 or g.208134.CDS.3774.
- CTP + proton + 1,2-dioctadec-11-enoyl-sn-glycerol 3-phosphate -> CDP-1,2-dioctadec-11-enoylglycerol + Diphosphate in the cytosol. CDP-diacylglycerol synthetase (n-C18:1) (EC 2.7.7.41), encoded by g.208134.CDS.1389.
- CDP-1,2-dioctadec-11-enoylglycerol + Glycerol 3-phosphate -> CMP + proton + Phosphatidylglycerophosphate (dioctadec-11-enoyl, n-C18:1) in the cytosol. Phosphatidylglycerol synthase (n-C18:1) (EC 2.7.8.5), encoded by g.208134.CDS.2493 or g.208134.CDS.2128 or g.208134.CDS.2967.
- CDP-1,2-dioctadec-11-enoylglycerol + L-serine -> CMP + proton + phosphatidylserine (dioctadec-11-enoyl, n-C18:1) in the cytosol. Phosphatidylserine syntase (n-C18:1) (EC 2.7.8.8), encoded by g.208134.CDS.4653.
- proton + phosphatidylserine (dioctadec-11-enoyl, n-C18:1) -> carbon dioxide + phosphatidylethanolamine (dioctadec-11-enoyl, n-C18:1) in the cytosol. Phosphatidylserine decarboxylase (n-C18:1) (EC 4.1.1.65), encoded by g.208134.CDS.4614.
- 1-octadec-11-enoyl-sn-glycerol 3-phosphate + Water -> Glycerol 3-phosphate + proton + octadecenoate (n-C18:1) in the cytosol. Lysophospholipase L1 (2-acylglycerophosphotidate, n-C18:1), encoded by g.208134.CDS.1652.
- fa4coa,Anteiso-C15:0 CoA Anteisopentadecanoyl-CoA + Glycerol 3-phosphate + proton -> 1-anteisopentadecanoyl-sn-glycerol 3-phosphate (12-methyl-tetradecanoyl, anteiso-C15) + Coenzyme A in the cytosol. anteisopentadecanoyl-glycerol-3-phosphate O-acyltransferase, encoded by g.208134.CDS.1628.
- 1-anteisopentadecanoyl-sn-glycerol 3-phosphate (12-methyl-tetradecanoyl, anteiso-C15) + fa4coa,Anteiso-C15:0 CoA Anteisopentadecanoyl-CoA -> Coenzyme A + proton + 1,2-dianteisopentadecanoyl-sn-glycerol 3-phosphate (12-methyl-tetradecanoyl, anteiso-C15) in the cytosol. anteisopentadecanoyl-1-acylglycerol-3-phosphate O-acyltransferase, encoded by g.208134.CDS.1738 or g.208134.CDS.3774 or g.208134.CDS.2908 or g.208134.CDS.661.
- CTP + proton + 1,2-dianteisopentadecanoyl-sn-glycerol 3-phosphate (12-methyl-tetradecanoyl, anteiso-C15) -> CDP-1,2-dianteisopentadecanoylglycerol (12-methyl-tetradecanoyl, anteiso-C15) + Diphosphate in the cytosol. anteisopentadecanoyl-phosphatidate cytidylyltransferase, encoded by g.208134.CDS.1389.
- CDP-1,2-dianteisopentadecanoylglycerol (12-methyl-tetradecanoyl, anteiso-C15) + Glycerol 3-phosphate -> CMP + proton + Phosphatidylglycerophosphate (12-methyl-tetradecanoyl, anteiso-C15) in the cytosol. anteisopentadecanoyl-CDPdiacylglycerolsn-glycerol-3-phosphate 3-phosphatidyltransferase, encoded by g.208134.CDS.2493 or g.208134.CDS.2128 or g.208134.CDS.2967.
- CDP-1,2-dianteisopentadecanoylglycerol (12-methyl-tetradecanoyl, anteiso-C15) + L-serine -> CMP + proton + Phosphatidylserine (12-methyl-tetradecanoyl, anteiso-C15) in the cytosol. anteisopentadecanoyl-CDPdiacylglycerol-serine O-phosphatidyltransferase, encoded by g.208134.CDS.4653.
- proton + Phosphatidylserine (12-methyl-tetradecanoyl, anteiso-C15) -> carbon dioxide + Phosphatidylethanolamine (12-methyl-tetradecanoyl, anteiso-C15) in the cytosol. anteisopentadecanoyl-phosphatidylserine decarboxylase, encoded by g.208134.CDS.4614.
- fa12coa,Anteiso-C17:0 CoA Anteisoheptadecanoyl-CoA + Glycerol 3-phosphate -> 1-anteisoheptadecanoyl-sn-glycerol 3-phosphate (14-methyl-hexadecanoyl, anteiso-C17) + Coenzyme A in the cytosol. anteisoheptadecanoyl-glycerol-3-phosphate O-acyltransferase, encoded by g.208134.CDS.1628.
- 1-anteisoheptadecanoyl-sn-glycerol 3-phosphate (14-methyl-hexadecanoyl, anteiso-C17) + fa12coa,Anteiso-C17:0 CoA Anteisoheptadecanoyl-CoA -> Coenzyme A + 1,2-dianteisoheptadecanoyl-sn-glycerol 3-phosphate (14-methyl-hexadecanoyl, anteiso-C17) in the cytosol. anteisoheptadecanoyl-1-acylglycerol-3-phosphate O-acyltransferase, encoded by g.208134.CDS.2908 or g.208134.CDS.661 or g.208134.CDS.1738 or g.208134.CDS.3774.
- CTP + proton + 1,2-dianteisoheptadecanoyl-sn-glycerol 3-phosphate (14-methyl-hexadecanoyl, anteiso-C17) -> CDP-1,2-dianteisoheptadecanoylglycerol (14-methyl-hexadecanoyl, anteiso-C17) + Diphosphate in the cytosol. anteisoheptadecanoyl-phosphatidate cytidylyltransferase, encoded by g.208134.CDS.1389.
- CDP-1,2-dianteisoheptadecanoylglycerol (14-methyl-hexadecanoyl, anteiso-C17) + Glycerol 3-phosphate -> CMP + proton + Phosphatidylglycerophosphate (14-methyl-hexadecanoyl, anteiso-C17) in the cytosol. anteisoheptadecanoyl-CDPdiacylglycerolsn-glycerol-3-phosphate 3-phosphatidyltransferase, encoded by g.208134.CDS.2967 or g.208134.CDS.2493 or g.208134.CDS.2128.